KBase model GCF_000240165.1: Inositol phosphate metabolism
Organism: Streptantibioticus cattleyicolor NRRL 8057 = DSM 46488
7 reactions and 7 genes.
The model file names no subsystems; reactions are grouped by the subsystem or pathway that their identifiers have in BiGG, VMH, KEGG or MetaCyc, so a group may be only a fragment of its pathway.

1. 1D-myo-Inositol 1-phosphate phosphohydrolase (rxn00881_c0), EC 3.1.3.25
   H2O + Inositol 1-phosphate → Phosphate + L-Inositol  (cytosol)
   Genes: SCATT_RS31540 and SCATT_RS21885
   KEGG R01185

2. myo-Inositol-1-phosphate synthase (rxn00609_c0)
   Inositol 1-phosphate ⇌ D-glucose-6-phosphate  (cytosol)
   Genes: SCATT_RS14745

3. 2-Deoxy-5-keto-D-gluconic acid 6-phosphate Dihydroxyacetone phosphate-lyase (rxn01176_c0), EC 4.1.2.29
   DKHP ⇌ Glycerone-phosphate + 3-Oxopropanoate  (cytosol)
   Genes: SCATT_RS22705
   KEGG R05378

4. 1D-myo-Inositol 4-phosphate phosphohydrolase (rxn00882_c0), EC 3.1.3.25
   H2O + Inositol 4-phosphate → Phosphate + L-Inositol  (cytosol)
   Genes: SCATT_RS31540 and SCATT_RS21885
   KEGG R01186

5. 2,4,6/3,5-Pentahydroxycyclohexanone hydro-lyase (rxn02007_c0), EC 4.2.1.44
   2-Inosose → H2O + DKDI  (cytosol)
   Genes: SCATT_RS22680
   KEGG R02782

6. 3D-(3,5/4)-Trihydroxycyclohexane-1,2-dione acylhydrolase (decyclizing) (rxn12147_c0), EC 3.7.1.-, 3.7.1.22
   H2O + DKDI → H+ + 5-Deoxy glucuronic acid  (cytosol)
   Genes: SCATT_RS22715
   KEGG R08603

7. 5-Deoxy-glucuranate isomerase (rxn12146_c0), EC 5.3.1.-
   5-Deoxy glucuronic acid ⇌ DKH  (cytosol)
   Genes: SCATT_RS22710
   KEGG R08503

Genes: SCATT_RS31540, SCATT_RS21885, SCATT_RS14745, SCATT_RS22705, SCATT_RS22710, SCATT_RS22680, SCATT_RS22715